Riboflavin metabolism in Streptococcus mutans UA159
Subsystem of 210007.7 (emmamglass/PATHGENN), a genome-scale metabolic model of Streptococcus mutans UA159. It holds 4 reactions and 10 genes.
The model file names no subsystems; reactions are grouped by the subsystem or pathway that their identifiers have in BiGG, VMH, KEGG or MetaCyc, so a group may be only a fragment of its pathway.
The model names genes by KEGG entries, such as hmn:HM131_02740. These are probably homologs, not this organism's own genes.

- 5-Amino-6--5-phosphoribitylaminouracil + H2O → 4--1-D-Ribitylamino-5-aminouracil + Phosphate in the cytosol. 5-amino-6-(5-phosphoribitylamino)uracil phosphatase (EC 3.1.3.-, 3.1.3.104), encoded by smu:SMU_406c or hmn:HM131_02740 or ssah:HSISS4_00894 or lao:AOX59_18145 or bco:Bcell_4192 or pchi:PC41400_25605 or spat:A0O21_04235 or pof:GS400_19460.
- H2O + FMN → Riboflavin + Phosphate + H+ in the cytosol. Fmn Hydrolase (EC 3.1.3.-, 3.1.3.102, 3.1.3.2), encoded by ssah:HSISS4_00894 or spat:A0O21_04235.
- ATP + Riboflavin ⇌ ADP + FMN in the cytosol. ATP:riboflavin 5'-phosphotransferase (EC 2.7.1.26), encoded by smu:SMU_1143c or sbr:SY1_23010.
- ATP + FMN → FAD + PPi in the cytosol. ATP:FMN adenylyltransferase (EC 2.7.7.2), encoded by smu:SMU_1143c or sbr:SY1_23010.